One subsystem of KBase model GCF_001021065.1, a genome-scale metabolic model of Corynebacterium uterequi: 18 reactions.
The model file names no subsystems; reactions are grouped by the subsystem or pathway that their identifiers have in BiGG, VMH, KEGG or MetaCyc, so a group may be only a fragment of its pathway.

- H2O + Phosphoenolpyruvate + D-Arabinose5-phosphate => Phosphate + 3-Deoxy-D-manno-octulosonate8-phosphate in the cytosol. phosphoenolpyruvate:D-arabinose-5-phosphate C-(1-carboxyvinyl)transferase (phosphate-hydrolysing, 2-carboxy-2-oxoethyl-forming) (EC 2.5.1.55, 4.1.2.16), no gene assigned. KEGG R03254.
- H2O + 3-Deoxy-D-manno-octulosonate8-phosphate => Phosphate + KDO in the cytosol. 3-Deoxy-D-manno-octulosonate-8-phosphate 8-phosphohydrolase (EC 3.1.3.45), no gene assigned. KEGG R03350.
- CTP + KDO => PPi + H+ + CMP-KDO in the cytosol. CTP:3-deoxy-D-manno-octulosonate cytidylyltransferase (EC 2.7.7.38), no gene assigned. KEGG R03351.
- CMP-KDO + Lipid IV(A) => CMP + H+ + KDO-lipid IV(A) in the cytosol. CMP-3-deoxy-D-manno-oct-2-ulosonate:lipid IVA 3-deoxy-D-manno-oct-2-ulosonate transferase (EC 2.4.99.12), no gene assigned. KEGG R04658.
- CMP-KDO + KDO-lipid IV(A) => CMP + H+ + kdo2-lipid iva in the cytosol. CMP-3-deoxy-D-manno-oct-2-ulosonate:(KDO)-lipid IVA 3-deoxy-D-manno-oct-2-ulosonate transferase (EC 2.4.99.13), no gene assigned. KEGG R06285.
- kdo2-lipid iva + Dodecanoyl-ACP => Lauroyl-KDO2-lipid IV(A) + ACP in the cytosol. Endotoxin Synthesis (lauroyl transferase) (EC 2.3.1.-, 2.3.1.241), no gene assigned. KEGG R05146.
- Lauroyl-KDO2-lipid IV(A) + Myristoyl-ACP => kdo2-lipid a + ACP in the cytosol. Endotoxin Synthesis (myristoyl transferase) (EC 2.3.1.-), no gene assigned. KEGG R05075.
- Sedoheptulose7-phosphate => D-Glycero-D-manno-heptose7-phosphate in the cytosol. D-glycero-beta-D-manno-heptose-7-phosphate aldose-ketose-isomerase (EC 5.3.1.28), no gene assigned. KEGG R09768.
- ATP + D-Glycero-D-manno-heptose7-phosphate => ADP + H+ + D-Glycero-D-manno-heptose1-7-bisphosphate in the cytosol. ATP:D-glycero-beta-D-manno-heptose 7-phosphate 1-phosphotransferase (EC 2.7.1.167), no gene assigned. KEGG R05646.
- H2O + D-Glycero-D-manno-heptose1-7-bisphosphate => Phosphate + D-Glycero-D-manno-heptose1-phosphate in the cytosol. D-glycero-beta-D-manno-heptose 1,7-bisphosphate 7-phosphohydrolase (EC 3.1.3.82), no gene assigned. KEGG R05647.
- ATP + D-Glycero-D-manno-heptose1-phosphate => PPi + ADP-D-glycero-D-manno-heptose in the cytosol. ATP:D-glycero-beta-D-manno-heptose 1-phosphate adenylyltransferase (EC 2.7.7.70), no gene assigned. KEGG R05644.
- ADP-D-glycero-D-manno-heptose => ADP-L-glycero-D-manno-heptose in the cytosol. ADP-D-glycero-D-manno-heptose 6-epimerase (EC 5.1.3.20), no gene assigned. KEGG R05176.
- UDP-N-acetylglucosamine + H+ + HMA => UDP-3-O-(beta-hydroxymyristoyl)-N-acetylglucosamine + ACP in the cytosol. (R)-3-Hydroxytetradecanoly-[acyl-carrier-protein]:UDP-N-acetyl-glucosamine 3-O-(3-hydroxytetradecanoyl)transferase (EC 2.3.1.129), no gene assigned. KEGG R04567.
- H2O + UDP-3-O-(beta-hydroxymyristoyl)-N-acetylglucosamine => Acetate + UDP-3-O-(beta-hydroxymyristoyl)-D-glucosamine in the cytosol. UDP-3-O-[(3R)-3-hydroxymyristoyl]-N-acetylglucosamine amidohydrolase (EC 3.5.1.108), no gene assigned. KEGG R04587.
- UDP-3-O-(beta-hydroxymyristoyl)-D-glucosamine + HMA => UDP-2,3-bis(3-hydroxytetradecanoyl)glucosamine + ACP in the cytosol. (3R)-3-hydroxymyristoyl-[acyl-carrier protein]:UDP-3-O-[(3R)-3-hydroxymyristoyl]-alpha-D-glucosamine N-acetyltransferase (EC 2.3.1.191), no gene assigned. KEGG R04550.
- UDP-2,3-bis(3-hydroxytetradecanoyl)glucosamine + Lipid X => UDP + Lipid A disaccharide in the cytosol. UDP-2,3-bis(3-hydroxytetradecanoyl)glucosamine:2,3-bis-(3-hydroxytetradecanoyl)-alpha-D-glucosaminyl-1-phosphate 2,3-bis(3-hydroxytetradecanoyl)-glucosaminyltransferase (EC 2.4.1.182), no gene assigned. KEGG R04606.
- ATP + Lipid A disaccharide => ADP + H+ + Lipid IV(A) in the cytosol. ATP:2,3,2',3'-tetrakis(3-hydroxytetradecanoyl)-D-glucosaminyl-beta-D-1,6-glucosaminyl-alpha-phosphate 4-O'-phosphotransferase (EC 2.7.1.130), no gene assigned. KEGG R04657.
- H2O + UDP-2,3-bis(3-hydroxytetradecanoyl)glucosamine => 2 H+ + UMP + Lipid X in the cytosol. UDP-2,3-bis[(3R)-3-hydroxymyristoyl]-alpha-D-glucosamine 2,3-bis[(3R)-3-hydroxymyristoyl]-beta-D-glucosaminyl 1-phosphate phosphohydrolase (EC 3.6.1.54), no gene assigned. KEGG R04549.

Subsystem: Lipopolysaccharide biosynthesis